Lysine biosynthesis in Desulfovibrio sp. An276 (metagenomic species pangenome msp_1639)
Subsystem of Gut microbiome atlas model msp_1639, a genome-scale metabolic model of Desulfovibrio sp. An276 (metagenomic species pangenome msp_1639). It holds 15 reactions.
The model file names no subsystems; reactions are grouped by the subsystem or pathway that their identifiers have in BiGG, VMH, KEGG or MetaCyc, so a group may be only a fragment of its pathway.

- H2O + Acetyl-CoA + 2-Oxoglutarate => CoA + H+ + Homocitrate in the cytosol. 2-Hydroxybutane-1,2,4-tricarboxylate 2-oxoglutarate-lyase (EC 2.3.3.14, 4.1.3.21), no gene assigned.
- H2O + N-acetyl-LL-2,6-diaminopimelate => Acetate + LL-2,6-Diaminopimelate in the cytosol. N6-Acetyl-LL-2,6-diaminoheptanedioate amidohydrolase (EC 3.5.1.47), no gene assigned.
- H2O + N-Succinyl-L-2,6-diaminopimelate <=> Succinate + LL-2,6-Diaminopimelate in the cytosol. N-Succinyl-LL-2,6-diaminoheptanedioate amidohydrolase (EC 3.5.1.18), no gene assigned.
- LL-2,6-Diaminopimelate <=> meso-2,6-Diaminopimelate in the cytosol. LL-2,6-Diaminoheptanedioate 2-epimerase (EC 5.1.1.7), no gene assigned.
- H+ + meso-2,6-Diaminopimelate => CO2 + L-Lysine in the cytosol. meso-2,6-Diaminoheptanedioate carboxy-lyase (EC 4.1.1.20), no gene assigned.
- NADH + 2-Oxoglutarate + L-Lysine + H+ => H2O + NAD + Saccharopine in the cytosol. N6-(L-1,3-Dicarboxypropyl)-L-lysine:NAD+ oxidoreductase (EC 1.5.1.7), no gene assigned.
- H2O + NADP + meso-2,6-Diaminopimelate <=> NADPH + NH3 + H+ + L-2-Amino-6-oxopimelate in the cytosol. meso-2,6-diaminoheptanedioate:NADP+ oxidoreductase (deaminating) (EC 1.4.1.16), no gene assigned.
- ATP + meso-2,6-Diaminopimelate + UDP-N-acetylmuramoyl-L-alanyl-D-glutamate => ADP + Phosphate + H+ + UDP-N-acetylmuramoyl-L-alanyl-D-gamma-glutamyl-meso-2-6-diaminopimelate in the cytosol. UDP-N-acetylmuramoyl-L-alanyl-D-glutamate:meso-2,6- (EC 6.3.2.13), no gene assigned.
- ATP + Ala-Ala + UDP-N-acetylmuramoyl-L-alanyl-D-gamma-glutamyl-meso-2-6-diaminopimelate => ADP + Phosphate + H+ + UDP-N-acetylmuramoyl-L-alanyl-D-glutamyl-6-carboxy-L-lysyl-D-alanyl- D-alanine in the cytosol. UDP-N-acetylmuramoyl-L-alanyl-D-glutamyl-meso-2,6- (EC 6.3.2.10, 6.3.2.15), no gene assigned.
- 2-Oxoglutarate + LL-2,6-Diaminopimelate => H2O + L-Glutamate + H+ + tetrahydrodipicolinate in the cytosol. LL-2,6-diaminoheptanedioate:2-oxoglutarate aminotransferase (EC 2.6.1.83), no gene assigned.
- 2-Oxoglutarate + N-acetyl-LL-2,6-diaminopimelate <=> L-Glutamate + L-2-Acetamido-6-oxopimelate in the cytosol. Acetyl-L,L-diaminopimelate aminotransferase (EC 2.6.1.-), no gene assigned.
- 2-Oxoglutarate + N-Succinyl-L-2,6-diaminopimelate <=> L-Glutamate + N-Succinyl-L-2-amino-6-oxopimelate in the cytosol. N-Succinyl-L-2,6-diaminoheptanedioate:2-ocoglytarate (EC 2.6.1.17), no gene assigned.
- H2O + Acetyl-CoA + tetrahydrodipicolinate <=> CoA + L-2-Acetamido-6-oxopimelate in the cytosol. Acetyl-CoA:L-2,3,4,5-tetrahydrodipicolinate N2-acetyltransferase (EC 2.3.1.89), no gene assigned.
- NAD + tetrahydrodipicolinate <=> NADH + H+ + Dihydrodipicolinate in the cytosol. 2,3,4,5-Tetrahydrodipicolinate:NAD+ oxidoreductase (EC 1.3.1.26), no gene assigned.
- NADP + tetrahydrodipicolinate <=> NADPH + H+ + Dihydrodipicolinate in the cytosol. 2,3,4,5-Tetrahydrodipicolinate:NADP+ oxidoreductase (EC 1.3.1.26), no gene assigned.